Glycosaminoglycan degradation in an organism or community that the file does not name
Subsystem of KEGGMatrix (TheMEMOLab/SalmonMicrobialGenomeAtlas_SMGA), a genome-scale metabolic model of an organism or community that the file does not name. It holds 21 reactions.
The model file names no subsystems; reactions are grouped by the subsystem or pathway that their identifiers have in BiGG, VMH, KEGG or MetaCyc, so a group may be only a fragment of its pathway.

1. keratan sulfate 1,4-beta-D-galactanohydrolase (R07805)
   H2O ⇌ (Gal)3(GlcNAc)2(S)3  (cytosol)

2. R07806
   H2O + (Gal)3(GlcNAc)2(S)3 ⇌ so4 + (Gal)3(GlcNAc)2(S)2  (cytosol)

3. R07807_c (R07807)
   H2O + (Gal)3(GlcNAc)2(S)2 ⇌ gal + (Gal)2(GlcNAc)2(S)2  (cytosol)

4. R07808
   H2O + (Gal)2(GlcNAc)2(S)2 ⇌ so4 + (Gal)2(GlcNAc)2(S)1  (cytosol)

5. R07809_c (R07809)
   H2O + (Gal)2(GlcNAc)2(S)1 ⇌ N-Acetyl-D-galactosamine + (Gal)2(GlcNAc)1(S)1  (cytosol)

6. R07810_c (R07810)
   H2O + (Gal)2(GlcNAc)2(S)2 ⇌ N-Acetyl-D-galactosamine + (Gal)2(GlcNAc)1(S)1  (cytosol)

7. R07812
   H2O + (GlcA)2(GlcN)1(GlcNAc)1(LIdoA)1(S)4 ⇌ so4 + (GlcA)2(GlcN)1(GlcNAc)1(LIdoA)1(S)3  (cytosol)

8. R07813
   H2O + (GlcA)2(GlcN)1(GlcNAc)1(LIdoA)1(S)3 ⇌ L-Iduronic acid + (GlcA)2(GlcN)1(GlcNAc)1(S)3  (cytosol)

9. R07822
   H2O + (GalNAc)2(GlcA)1(LIdoA)1(S)2 ⇌ L-Iduronic acid + (GalNAc)2(GlcA)1(S)2  (cytosol)

10. R07823
   H2O + (GalNAc)2(GlcA)1(S)2 ⇌ so4 + (GalNAc)2(GlcA)1(S)1  (cytosol)

11. R07824
   H2O + (GalNAc)2(GlcA)1(S)1 ⇌ GalNAc + Chondroitin 4-sulfate  (cytosol)

12. R07825
   H2O + (GalNAc)2(GlcA)1(S)2 ⇌ Chondroitin 4-sulfate + N-Acetylgalactosamine 4-sulfate  (cytosol)

13. R07814
   H2O + (GlcA)2(GlcN)1(GlcNAc)1(S)3 ⇌ so4 + (GlcA)2(GlcN)1(GlcNAc)1(S)2  (cytosol)

14. acetyl_CoA_heparan_alpha_D_glucosaminide_N_acetyltransferase (R07815)
   Acetyl-CoA + (GlcA)2(GlcN)1(GlcNAc)1(S)2 ⇌ CoA + (GlcA)2(GlcNAc)2(S)2  (cytosol)

15. R07816_c (R07816)
   H2O + (GlcA)2(GlcNAc)2(S)2 ⇌ N-Acetyl-D-glucosamine + (GlcA)2(GlcNAc)1(S)2  (cytosol)

16. R07817
   H2O + (GlcA)2(GlcNAc)1(S)2 ⇌ so4 + (GlcA)2(GlcNAc)1(S)1  (cytosol)

17. R07818
   H2O + (GlcA)2(GlcNAc)1(S)1 ⇌ D-Glucuronate + (GlcA)1(GlcNAc)1(S)1  (cytosol)

18. R07819
   H2O + (GlcA)1(GlcNAc)1(S)1 ⇌ so4 + (GlcA)1(GlcNAc)1  (cytosol)

19. R07821
   H2O + (GalNAc)2(GlcA)1(LIdoA)1(S)3 ⇌ so4 + (GalNAc)2(GlcA)1(LIdoA)1(S)2  (cytosol)

20. R07811
   H2O ⇌ (GlcA)2(GlcN)1(GlcNAc)1(LIdoA)1(S)4  (cytosol)

21. R07820
   H2O ⇌ (GalNAc)2(GlcA)1(LIdoA)1(S)3  (cytosol)